1946118.0 (lanl/friendlyNets): Purine metabolism
Organism: Blautia sp. UBA2945
62 reactions and 45 genes.
The model file names no subsystems; reactions are grouped by the subsystem or pathway that their identifiers have in BiGG, VMH, KEGG or MetaCyc, so a group may be only a fragment of its pathway.

1. XTP pyrophosphohydrolase (rxn01962_c0), EC 3.6.1.-, 3.6.1.19, 3.6.1.66
   XTP + H2O → XMP + PPi + 2 H+  (cytosol)
   Genes: WP_021650291.1

2. Xanthosine-5'-phosphate:L-glutamine amido-ligase (AMP-forming) (rxn00917_c0), EC 6.3.5.2
   H2O + ATP + L-Glutamine + XMP → PPi + AMP + L-Glutamate + 3 H+ + GMP  (cytosol)
   Genes: WP_021652384.1 or WP_021652384.1

3. Guanosine 5'-monophosphate phosphohydrolase (rxn00913_c0), EC 3.1.3.5
   GMP + H2O → Guanosine + Phosphate  (cytosol)
   Genes: WP_021650327.1 or WP_021652651.1

4. guanosine:phosphate alpha-D-ribosyltransferase (rxn01548_c0), EC 2.4.2.1, 2.4.2.15
   Phosphate + Guanosine ⇌ Guanine + Ribose 1-phosphate  (cytosol)
   Genes: WP_022427082.1

5. GMP:diphosphate 5-phospho-alpha-D-ribosyltransferase (rxn00915_c0), EC 2.4.2.22, 2.4.2.7, 2.4.2.8
   PRPP + Guanine → PPi + H+ + GMP  (cytosol)
   Genes: WP_015527123.1

6. ATP:GMP phosphotransferase (rxn00239_c0), EC 2.7.4.8
   ATP + H+ + GMP ⇌ ADP + GDP  (cytosol)
   Genes: WP_021651241.1 or WP_015525188.1

7. Deoxyguanosine:orthophosphate ribosyltransferase (rxn01446_c0), EC 2.4.2.1, 2.4.2.4
   Phosphate + Deoxyguanosine ⇌ Guanine + deoxyribose-1-phosphate  (cytosol)
   Genes: WP_022427082.1

8. Guanosine ribohydrolase (rxn01226_c0), EC 3.2.2.1, 3.2.2.8
   H2O + Guanosine ⇌ D-Ribose + Guanine  (cytosol)
   Genes: WP_021650274.1

9. Xanthosine ribohydrolase (rxn01545_c0), EC 3.2.2.1, 3.2.2.8
   Xanthosine + H2O ⇌ D-Ribose + XAN  (cytosol)
   Genes: WP_021650274.1

10. Inosine ribohydrolase (rxn01299_c0), EC 3.2.2.1, 3.2.2.2, 3.2.2.8
   H2O + Inosine ⇌ D-Ribose + HYXN  (cytosol)
   Genes: WP_021650274.1

11. IMP:diphosphate phospho-D-ribosyltransferase (rxn00836_c0), EC 2.4.2.8
   PRPP + HYXN → IMP + PPi + H+  (cytosol)
   Genes: WP_015527123.1

12. IMP:L-aspartate ligase (GDP-forming) (rxn00838_c0), EC 6.3.4.4
   GTP + L-Aspartate + IMP → Phosphate + GDP + 2 H+ + Adenylosuccinate  (cytosol)
   Genes: WP_022426147.1

13. N6-(1,2-dicarboxyethyl)AMP AMP-lyase (fumarate-forming) (rxn00800_c0), EC 4.3.2.2
   Adenylosuccinate ⇌ AMP + Fumarate  (cytosol)
   Genes: WP_044961987.1 or WP_044961987.1

14. 1-(5'-Phosphoribosyl)-5-amino-4-(N-succinocarboxamide)-imidazole AMP-lyase (rxn03136_c0), EC 4.3.2.2
   SAICAR ⇌ H+ + Fumarate + AICAR  (cytosol)
   Genes: WP_044961987.1

15. 1-(5'-Phosphoribosyl)-5-amino-4-imidazolecarboxamide:pyrophosphate phosphoribosyltransferase (rxn03039_c0), EC 2.4.2.7
   AICAR + PPi + H+ ⇌ 5-Amino-4-imidazolecarboxyamide + PRPP  (cytosol)
   Genes: WP_021650378.1

16. AMP:diphosphate phospho-D-ribosyltransferase (rxn00139_c0), EC 2.4.2.7, 2.4.2.8
   PRPP + Adenine → PPi + AMP + H+  (cytosol)
   Genes: WP_021650378.1

17. 5-phosphoribosylamine:diphosphate phospho-alpha-D-ribosyltransferase (glutamate-amidating) (rxn00790_c0), EC 2.4.2.14
   H2O + L-Glutamine + PRPP → 5-Phosphoribosylamine + PPi + L-Glutamate + H+  (cytosol)
   Genes: WP_015525743.1 or WP_021651456.1

18. 5-Phospho-D-ribosylamine:glycine ligase (ADP-forming) (rxn02895_c0), EC 6.3.4.13
   ATP + Glycine + 5-Phosphoribosylamine → ADP + Phosphate + H+ + GAR  (cytosol)
   Genes: WP_044961162.1

19. 10-Formyltetrahydrofolate:5'-phosphoribosylglycinamide formyltransferase (rxn03004_c0), EC 2.1.2.2
   10-Formyltetrahydrofolate + GAR ⇌ H+ + Tetrahydrofolate + N-Formyl-GAR  (cytosol)
   Genes: WP_015525907.1

20. 10-Formyltetrahydrofolate:5'-phosphoribosyl-5-amino-4-imidazolecarboxamide formyltransferase (rxn03137_c0), EC 2.1.2.3
   10-Formyltetrahydrofolate + AICAR ⇌ Tetrahydrofolate + FAICAR  (cytosol)
   Genes: WP_015524356.1

21. IMP 1,2-hydrolase (decyclizing) (rxn00832_c0), EC 2.1.2.3, 3.5.4.10
   H2O + IMP ⇌ FAICAR  (cytosol)
   Genes: WP_015524355.1

22. 5'-Phosphoribosylformylglycinamide:L-glutamine amido-ligase (ADP-forming) (rxn03084_c0), EC 6.3.5.3
   H2O + ATP + L-Glutamine + N-Formyl-GAR → ADP + Phosphate + L-Glutamate + H+ + 5'-Phosphoribosylformylglycinamidine  (cytosol)
   Genes: WP_021650785.1 and WP_021650785.1

23. 2-(Formamido)-N1-(5-phosphoribosyl)acetamidine cyclo-ligase (ADP-forming) (rxn02937_c0), EC 6.3.3.1
   5'-Phosphoribosylformylglycinamidine + ATP → AIR + ADP + Phosphate + H+  (cytosol)
   Genes: WP_015525906.1

24. XMP:pyrophosphate phosphoribosyltransferase (rxn01544_c0), EC 2.4.2.22, 2.4.2.8
   PRPP + XAN → PPi + H+ + XMP  (cytosol)
   Genes: WP_015526955.1

25. Xanthosine 5'-phosphate phosphohydrolase (rxn01961_c0), EC 3.1.3.5
   H2O + XMP → Phosphate + Xanthosine  (cytosol)
   Genes: WP_021650327.1 or WP_021652651.1

26. Xanthosine:orthophosphate ribosyltransferase (rxn01649_c0), EC 2.4.2.-, 2.4.2.1
   Phosphate + Xanthosine ⇌ XAN + Ribose 1-phosphate  (cytosol)
   Genes: WP_022427082.1

27. hypoxanthine:NAD+ oxidoreductase (rxn01297_c0), EC 1.17.1.4
   H2O + NAD + HYXN ⇌ XAN + NADH + H+  (cytosol)
   Genes: WP_021650127.1

28. xanthine:NAD+ oxidoreductase (rxn01522_c0), EC 1.1.1.204, 1.17.1.4
   H2O + NAD + XAN → Urate + NADH + H+  (cytosol)
   Genes: WP_021650127.1

29. inosine:phosphate alpha-D-ribosyltransferase (rxn01358_c0), EC 2.4.2.1, 2.4.2.15
   Phosphate + Inosine ⇌ Ribose 1-phosphate + HYXN  (cytosol)
   Genes: WP_022427082.1

30. Deoxyinosine:orthophosphate ribosyltransferase (rxn01985_c0), EC 2.4.2.1, 2.4.2.4
   Deoxyinosine + Phosphate ⇌ HYXN + deoxyribose-1-phosphate  (cytosol)
   Genes: WP_022427082.1

31. Deoxyadenosine:orthophosphate ribosyltransferase (rxn01859_c0), EC 2.4.2.1
   Deoxyadenosine + Phosphate ⇌ Adenine + deoxyribose-1-phosphate  (cytosol)
   Genes: WP_022427082.1

32. Adenine aminohydrolase (rxn00926_c0), EC 3.5.4.2
   H2O + H+ + Adenine → NH3 + HYXN  (cytosol)
   Genes: WP_021650669.1

33. Adenosine:phosphate alpha-D-ribosyltransferase (rxn01138_c0), EC 2.4.2.1
   Phosphate + Adenosine ⇌ Adenine + Ribose 1-phosphate  (cytosol)
   Genes: WP_022427082.1

34. IMP:NAD+ oxidoreductase (rxn00834_c0), EC 1.1.1.205
   H2O + NAD + IMP ⇌ NADH + H+ + XMP  (cytosol)
   Genes: WP_021651810.1

35. Inosine 5'-monophosphate phosphohydrolase (rxn00831_c0), EC 3.1.3.5, 3.1.3.99
   H2O + IMP → Phosphate + Inosine  (cytosol)
   Genes: WP_021652651.1 or WP_021650327.1

36. guanosine-3',5'-bis(diphosphate) 3'-diphosphohydrolase (rxn00242_c0), EC 3.1.7.2
   Guanosine 3',5'-bis(diphosphate) + H2O → PPi + GDP  (cytosol)
   Genes: WP_015525548.1 or WP_015524639.1

37. Inosine 5'-triphosphate pyrophosphohydrolase (rxn00514_c0), EC 3.6.1.-, 3.6.1.19, 3.6.1.8
   ITP + H2O → PPi + 2 H+ + IMP  (cytosol)
   Genes: WP_021650291.1

38. ATP:AMP phosphotransferase (rxn00097_c0), EC 2.7.4.3
   ATP + AMP + H+ ⇌ 2 ADP  (cytosol)
   Genes: WP_015526935.1

39. 2'-Deoxyguanosine 5'-monophosphate phosphohydrolase (rxn01445_c0), EC 3.1.3.5
   dGMP + H2O → Deoxyguanosine + Phosphate  (cytosol)
   Genes: WP_021652651.1 or WP_021650327.1

40. 2'-Deoxyguanosine 5'-triphosphate:oxydized-thioredoxin 2'-oxidoreductase (rxn05234_c0), EC 1.17.4.2
   GTP + trdrd → H2O + dGTP + trdox  (cytosol)
   Genes: WP_015526126.1 or WP_021652116.1

41. dGTP:pyruvate 2-O-phosphotransferase (rxn01354_c0), EC 2.7.1.40
   dGTP + Pyruvate ⇌ dGDP + Phosphoenolpyruvate + H+  (cytosol)
   Genes: WP_021653035.1

42. dATP:pyruvate 2-O-phosphotransferase (rxn00840_c0), EC 2.7.1.40
   Pyruvate + dATP ⇌ Phosphoenolpyruvate + H+ + dADP  (cytosol)
   Genes: WP_021653035.1

43. ATP:dAMP phosphotransferase (rxn01127_c0), EC 2.7.4.11, 2.7.4.3
   dAMP + ATP + H+ ⇌ ADP + dADP  (cytosol)
   Genes: WP_015526935.1

44. ATP:(d)GMP phosphotransferase (rxn01509_c0), EC 2.7.4.12, 2.7.4.8
   ATP + H+ + dGMP ⇌ ADP + dGDP  (cytosol)
   Genes: WP_015525188.1

45. Adenosine 5'-monophosphate phosphohydrolase (rxn00132_c0), EC 3.1.3.5
   H2O + AMP → Adenosine + Phosphate  (cytosol)
   Genes: WP_021652651.1

46. Adenosine aminohydrolase (rxn01137_c0), EC 3.5.4.4
   H2O + H+ + Adenosine → NH3 + Inosine  (cytosol)
   Genes: WP_021651451.1

47. P1,P4-bis(5'-adenosyl)-tetraphosphate adenylohydrolase (rxn00133_c0), EC 3.6.1.17, 3.6.1.61
   AppppA + H2O ⇌ ATP + AMP + H+  (cytosol)
   Genes: WP_015524893.1

48. 5-carboxyamino-1-(5-phospho-D-ribosyl)imidazole carboxymutase (rxn05115_c0), EC 5.4.99.18
   5-phosphoribosyl-5-carboxyaminoimidazole ⇌ 5'-Phosphoribosyl-4-carboxy-5-aminoimidazole  (cytosol)
   Genes: WP_015525905.1

49. 1-(5-Phosphoribosyl)-5-amino-4-carboxyimidazole:L-aspartate ligase (ADP-forming) (rxn03147_c0), EC 6.3.2.6
   5'-Phosphoribosyl-4-carboxy-5-aminoimidazole + ATP + L-Aspartate → SAICAR + ADP + Phosphate + H+  (cytosol)
   Genes: WP_044961496.1

50. ADPribose ribophosphohydrolase (rxn00775_c0), EC 3.6.1.-, 3.6.1.13, 3.6.1.21
   ADPribose + H2O → AMP + 2 H+ + ribose-5-phosphate  (cytosol)
   Genes: WP_021652734.1

51. ATP:sulfate adenylyltransferase (rxn00379_c0), EC 2.7.7.4
   ATP + Sulfate → PPi + APS  (cytosol)
   Genes: WP_021650456.1 or WP_044960765.1

52. GTP:pyruvate 2-O-phosphotransferase (rxn00304_c0), EC 2.7.1.40
   Pyruvate + GTP → GDP + Phosphoenolpyruvate + H+  (cytosol)
   Genes: WP_021653035.1

53. ATP:GTP 3'-diphosphotransferase (rxn00303_c0), EC 2.7.6.5
   ATP + GTP → Guanosine 5'-triphosphate,3'-diphosphate + AMP + 2 H+  (cytosol)
   Genes: WP_015525548.1 or WP_015524639.1 or WP_021652156.1 or WP_015524770.1 or WP_005360232.1 or WP_021652176.1 or WP_015524915.1

54. GTP phosphohydrolase (vesicle-releasing) (rxn00241_c0), EC 3.6.1.15, 3.6.1.5, 3.6.5.1
   H2O + GTP → Phosphate + GDP + H+  (cytosol)
   Genes: WP_021651619.1

55. 2'-Deoxyadenosine 5'-monophosphate phosphohydrolase (rxn01507_c0), EC 3.1.3.5
   H2O + dAMP → Phosphate + Deoxyadenosine  (cytosol)
   Genes: WP_021650327.1 or WP_021652651.1

56. Deoxyadenosine aminohydrolase (rxn01858_c0), EC 3.5.4.4
   H2O + H+ + Deoxyadenosine → NH3 + Deoxyinosine  (cytosol)
   Genes: WP_021651451.1

57. 2'-Deoxyguanosine 5'-diphosphate:oxidized-thioredoxin 2'-oxidoreductase (rxn05233_c0), EC 1.17.4.1
   GDP + trdrd → H2O + dGDP + trdox  (cytosol)
   Genes: WP_021651804.1

58. ATP:carbamate phosphotransferase (rxn00114_c0), EC 2.7.2.2
   ATP + CO2 + NH3 ⇌ ADP + 2 H+ + Carbamoylphosphate  (cytosol)
   Genes: WP_044961561.1

59. 2'-Deoxyinosine-5'-triphosphate pyrophosphohydrolase (rxn02518_c0), EC 3.6.1.-, 3.6.1.19
   dITP + H2O → dIMP + PPi + 2 H+  (cytosol)
   Genes: WP_021650291.1

60. 2'-Deoxyadenosine 5'-triphosphate:oxydized-thioredoxin 2'-oxidoreductase (rxn05232_c0), EC 1.17.4.2
   ATP + trdrd → H2O + dATP + trdox  (cytosol)
   Genes: WP_015526126.1 or WP_021652116.1

61. rxn04457 (rxn04457_c0)
   5-Hydroxy-2-oxo-4-ureido-2,5-dihydro-1H-imidazole-5-carboxylate → (R)-Allantoin + CO2  (cytosol)

62. ATP:GDP phosphotransferase (rxn00237_c0), EC 2.7.4.6
   ATP + GDP → ADP + GTP  (cytosol)

Genes: WP_015527123.1, WP_022427082.1, WP_044961987.1, WP_021650378.1, WP_021650127.1, WP_021650291.1, WP_015525548.1, WP_015524639.1, WP_015526935.1, WP_021650669.1, WP_021650327.1, WP_021652651.1, WP_021653035.1, WP_021652384.1, WP_015526126.1, WP_021652116.1, WP_021650274.1, WP_015525743.1, WP_021651456.1, WP_022426147.1, WP_015525188.1, WP_015524893.1, WP_044961496.1, WP_015526955.1, WP_015524355.1, WP_015525905.1, WP_021652734.1, WP_044961162.1, WP_021650456.1, WP_044960765.1, WP_021652156.1, WP_015524770.1, WP_005360232.1, WP_021652176.1, WP_015524915.1, WP_015525906.1, WP_015524356.1, WP_021651810.1, WP_021651619.1, WP_021650785.1, WP_021651804.1, WP_044961561.1, WP_015525907.1, WP_021651451.1, WP_021651241.1